KBase model GCF_000967895.1: Lipopolysaccharide Biosynthesis / Recycling
Organism: Oleispira antarctica RB-8
10 reactions.
The model file names no subsystems; reactions are grouped by the subsystem or pathway that their identifiers have in BiGG, VMH, KEGG or MetaCyc, so a group may be only a fragment of its pathway.

reaction | equation | compartment | EC | gene rule | PMID
LPS heptose kinase I (LPS core synthesis) | ATP + heptosyl-heptosyl-kdo2-lipidA => ADP + 4 H+ + phospho-heptosyl-heptosyl-kdo2-lipidA | cytosol | - | - | -
heptosyltransferase III (LPS core synthesis) | ADP-L-glycero-D-manno-heptose + phospho-heptosyl-heptosyl-kdo2-lipidA => ADP + heptosyl-phospho-heptosyl-heptosyl-kdo2-lipidA | cytosol | - | - | -
LPS heptose kinase II (LPS core synthesis) | ATP + heptosyl-phospho-heptosyl-heptosyl-kdo2-lipidA => ADP + H+ + phospho-heptosyl-phospho-heptosyl-heptosyl-kdo2-lipidA | cytosol | - | - | -
3-deoxy-D-manno-octulosonic acid transferase III (LPS core biosynthesis) | CMP-KDO + phospho-heptosyl-phospho-heptosyl-heptosyl-kdo2-lipidA => CMP + H+ + kdo-phospho-heptosyl-phospho-heptosyl-heptosyl-kdo2-lipidA | cytosol | - | - | -
rhamnosyltransferase I (LPS core biosynthesis) | 4 H+ + dTDP-rhamnose + kdo-phospho-heptosyl-phospho-heptosyl-heptosyl-kdo2-lipidA => dTDP + inner core oligosaccharide lipid A | cytosol | - | - | -
glucosyltransferase I (LPS core synthesis) | UDP-glucose + inner core oligosaccharide lipid A => UDP + 4 H+ + glucosyl-inner core oligosaccharide lipid A | cytosol | - | - | -
galactosyltransferase I (LPS core synthesis) | UDP-glucose + glucosyl-inner core oligosaccharide lipid A => UDP + galactosyl-glucosyl-inner core oligosaccharide lipid A | cytosol | - | - | -
glucosyltransferase II (LPS core synthesis) | UDP-glucose + galactosyl-glucosyl-inner core oligosaccharide lipid A => UDP + glucosyl-galactosyl-glucosyl-inner core oligosaccharide lipid A | cytosol | - | - | -
glucosyltransferase III (LPS core synthesis) | UDP-glucose + glucosyl-galactosyl-glucosyl-inner core oligosaccharide lipid A => UDP + glucosyl-glucosyl-galactosyl-glucosyl-inner core oligosaccharide lipid A | cytosol | - | - | -
heptosyltransferase IV (LPS core synthesis) | ADP-L-glycero-D-manno-heptose + glucosyl-glucosyl-galactosyl-glucosyl-inner core oligosaccharide lipid A => ADP + core oligosaccharide lipid A | cytosol | - | - | -